A KEGG organism pathway
Organism: Agrobacterium pusense IRBG74 (Prokaryotes > Bacteria > Alphaproteobacteria > Agrobacterium)
The steps and any description are KEGG's general ones. This genome's genes are matched to them by orthology.

[Reaction sequence 1]
1) Phosphatidylethanolamine => Phosphatidyl-N-methylethanolamine. S-Adenosyl-L-methionine + Phosphatidylethanolamine <=> S-Adenosyl-L-homocysteine + Phosphatidyl-N-methylethanolamine (R02056, EC 2.1.1.17). Catalysed by phosphatidylethanolamine/phosphatidyl-N-methylethanolamine N-methyltransferase: pmtA (BN877_I0299), BN877_II1852.
2) Phosphatidyl-N-methylethanolamine => Phosphatidyl-N-dimethylethanolamine. S-Adenosyl-L-methionine + Phosphatidyl-N-methylethanolamine <=> S-Adenosyl-L-homocysteine + Phosphatidyl-N-dimethylethanolamine (R03424, EC 2.1.1.71). Catalysed by phosphatidylethanolamine/phosphatidyl-N-methylethanolamine N-methyltransferase: pmtA, BN877_II1852.
3) Phosphatidyl-N-dimethylethanolamine => Phosphatidylcholine. S-Adenosyl-L-methionine + Phosphatidyl-N-dimethylethanolamine <=> S-Adenosyl-L-homocysteine + Phosphatidylcholine (R01320, EC 2.1.1.71). Catalysed by phosphatidylethanolamine/phosphatidyl-N-methylethanolamine N-methyltransferase: pmtA, BN877_II1852.

[Reaction sequence 2]
1) Phosphatidate => CDP-diacylglycerol. CTP + Phosphatidate <=> Diphosphate + CDP-diacylglycerol (R01799, EC 2.7.7.41). Catalysed by phosphatidate cytidylyltransferase: cdsA (BN877_I1365).
2) CDP-diacylglycerol => Phosphatidylserine. CDP-diacylglycerol + L-Serine <=> CMP + Phosphatidylserine (R01800, EC 2.7.8.8). Catalysed by CDP-diacylglycerol---serine O-phosphatidyltransferase: pssA (BN877_I1049).
3) Phosphatidylserine => Phosphatidylethanolamine. Phosphatidylserine <=> Phosphatidylethanolamine + CO2 (R02055, EC 4.1.1.65). Catalysed by phosphatidylserine decarboxylase: psd (BN877_I1050).

[Further reactions]
* 1,2-Diacyl-sn-glycerol => Phosphatidate. ATP + 1,2-Diacyl-sn-glycerol <=> ADP + Phosphatidate (R02240, EC 2.7.1.107). Catalysed by diacylglycerol kinase (ATP): dgkA (BN877_I1999).
* 1,2-Diacyl-sn-glycerol => Diacylglycerylhomoserine. 1,2-Diacyl-sn-glycerol + S-Adenosyl-L-methionine <=> Diacylglycerylhomoserine + 5'-Methylthioadenosine (R09072). Catalysed by S-adenosylmethionine-diacylglycerol 3-amino-3-carboxypropyl transferase: BN877_I2190.
* Diacylglycerylhomoserine => Diacylglyceryl-N,N,N-trimethylhomoserine. Diacylglycerylhomoserine + 3 S-Adenosyl-L-methionine <=> Diacylglyceryl-N,N,N-trimethylhomoserine + 3 S-Adenosyl-L-homocysteine (R09073). Catalysed by S-adenosylmethionine-diacylgycerolhomoserine-N-methlytransferase: BN877_I2191.
* sn-Glycero-3-phosphocholine => sn-Glycerol 3-phosphate + Choline. sn-Glycero-3-phosphocholine + H2O <=> Choline + sn-Glycerol 3-phosphate (R01030, EC 3.1.4.46). Catalysed by glycerophosphoryl diester phosphodiesterase: glpQ (BN877_p0129), BN877_II1654.
* sn-Glycerol 3-phosphate <=> Glycerone phosphate. sn-Glycerol 3-phosphate + NAD+ <=> Glycerone phosphate + NADH + H+ (R00842, EC 1.1.1.94). Catalysed by glycerol-3-phosphate dehydrogenase (NAD(P)+): gpsA (BN877_I2734).
* 1-Acyl-sn-glycerol 3-phosphate => Phosphatidate. Phosphatidate + CoA <=> 1-Acyl-sn-glycerol 3-phosphate + Acyl-CoA (R02241, EC 2.3.1.51). Catalysed by 1-acyl-sn-glycerol-3-phosphate acyltransferase: BN877_II0613.
* sn-Glycerol 3-phosphate <=> Glycerone phosphate. sn-Glycerol 3-phosphate + NADP+ <=> Glycerone phosphate + NADPH + H+ (R00844, EC 1.1.1.94). Catalysed by glycerol-3-phosphate dehydrogenase (NAD(P)+): gpsA.
* sn-Glycerol 3-phosphate <=> Glycerone phosphate. sn-Glycerol 3-phosphate + FAD <=> Glycerone phosphate + FADH2 (R00848, EC 1.1.5.3). Catalysed by glycerol-3-phosphate dehydrogenase: glpD1 (BN877_II1002), glpD3 (BN877_II1027), BN877_II0406, glpD2 (BN877_II0583).
* sn-Glycerol 3-phosphate => 1-Acyl-sn-glycerol 3-phosphate. Acyl phosphate + sn-Glycerol 3-phosphate <=> 1-Acyl-sn-glycerol 3-phosphate + Orthophosphate (R12241, EC 2.3.1.275). Catalysed by acyl phosphate:glycerol-3-phosphate acyltransferase: plsY (BN877_I1286).
* sn-Glycero-3-phosphoethanolamine => Ethanolamine + sn-Glycerol 3-phosphate. sn-Glycero-3-phosphoethanolamine + H2O <=> Ethanolamine + sn-Glycerol 3-phosphate (R01470, EC 3.1.4.46). Catalysed by glycerophosphoryl diester phosphodiesterase: glpQ, BN877_II1654.
* CDP-diacylglycerol => Phosphatidylglycerophosphate. CDP-diacylglycerol + sn-Glycerol 3-phosphate <=> CMP + Phosphatidylglycerophosphate (R01801, EC 2.7.8.5). Catalysed by CDP-diacylglycerol---glycerol-3-phosphate 3-phosphatidyltransferase: pgsA (BN877_I1118).
* CDP-diacylglycerol + Phosphatidylglycerol => Cardiolipin. Phosphatidylglycerol + CDP-diacylglycerol <=> Cardiolipin + CMP (R02030, EC 2.7.8.41). Catalysed by cardiolipin synthase (CMP-forming): pgsA.
* Phosphatidylglycerol => Cardiolipin. 2 Phosphatidylglycerol <=> Cardiolipin + Glycerol (R07390, EC 2.7.8.-). Catalysed by cardiolipin synthase A/B: BN877_I2567.
* Phosphatidylglycerol => Cardiolipin. Phosphatidylglycerol + Phosphatidylethanolamine <=> Cardiolipin + Ethanolamine (R11062, EC 2.7.8.-). Catalysed by cardiolipin synthase C: BN877_I1593.
* CDP-diacylglycerol => Phosphatidylcholine. CDP-diacylglycerol + Choline <=> CMP + Phosphatidylcholine (R05794, EC 2.7.8.24). Catalysed by phosphatidylcholine synthase: pcs (BN877_I1759).

[Other genes on the map]
* BN877_II1016: Lysophospholipase [K01048; EC 3.1.1.5]

[Compounds on the reference map, across all species]
Acyl-CoA; L-Serine; Acetaldehyde; sn-Glycerol 3-phosphate; Glycerone phosphate; Choline; Phosphatidylcholine; Ethanolamine; CDP-diacylglycerol; CDP-choline; Phosphatidylglycerol; Ethanolamine phosphate; Phosphatidylethanolamine; Phosphatidate; CDP-glycerol; CDP-ethanolamine; Choline phosphate; sn-Glycerol 1-phosphate; 1,2-Diacyl-sn-glycerol; sn-Glycero-3-phosphocholine; 1-Acyl-sn-glycerol 3-phosphate; 1-Phosphatidyl-D-myo-inositol; N-Methylethanolamine phosphate; sn-Glycero-3-phosphoethanolamine; Phosphatidyl-N-methylethanolamine; Acetylcholine; Phosphatidylserine; Acylglycerone phosphate; 1-Acylglycerophosphoinositol; L-Serine-phosphoethanolamine; Phosphatidylglycerophosphate; 2-Acyl-sn-glycerol 3-phosphate; 1-Acyl-sn-glycero-3-phosphocholine; 2-Acyl-sn-glycero-3-phosphocholine; Phosphatidyl-N-dimethylethanolamine; 1-Acyl-sn-glycero-3-phosphoethanolamine; 3-(O-Geranylgeranyl)-sn-glycerol 1-phosphate; 2,3-Bis-(O-geranylgeranyl)-sn-glycerol 1-phosphate; 2-Acyl-sn-glycero-3-phosphoethanolamine; 2-Acyl-sn-glycero-3-phosphoserine; Aminoacyl-phosphatidylglycerol; Cardiolipin; Triethanolamine; Diethanolamine; Phosphodimethylethanolamine; CDP-2,3-bis-(O-geranylgeranyl)-sn-glycerol; 1-Acyl-sn-glycero-3-phosphoserine; 1-Acyl-sn-glycero-3-phosphoglycerol; Monolysocardiolipin; Diacylglycerylhomoserine; Diacylglyceryl-N,N,N-trimethylhomoserine; 2,3-Bis-(O-geranylgeranyl)-sn-glycero-1-phospho-L-serine; 2,3-Bis-(O-phytanyl)-sn-glycerol 1-phosphate; Heptaprenylglyceryl phosphate; Heptaprenylglycerol; Diacetylheptaprenylglycerol

Name of this pathway: Glycerophospholipid metabolism - Agrobacterium pusense IRBG74
KEGG pathway rir00564
Class: Metabolism > Lipid metabolism

[Modules complete in this genome]
* Phosphatidylcholine (PC) biosynthesis, PE => PC (M00091)
* Phosphatidylethanolamine (PE) biosynthesis, PA => PS => PE (M00093)

[Related pathways]
* Glycolysis / Gluconeogenesis; Glycine, serine and threonine metabolism; Glycerolipid metabolism; Inositol phosphate metabolism; Pyruvate metabolism
